Generated by homology with MetaCyc database (JunGeng/Microbiota-D3): pentose phosphate pathway (partial)
Organism: Bacteroides fragilis YCH46
3 reactions and 2 genes.

1. ribulose-phosphate 3-epimerase;ribulose phosphate 3-epimerase;pentose-5-phosphate 3-epimerase (RIBULP3EPIM-RXN), EC 5.1.3.1
   D-ribulose 5-phosphate <=> D-xylulose 5-phosphate  (system)
   Genes: YP_101178.1

2. transketolase;D-fructose 6-phosphate:D-glyceraldehyde-3-phosphate glycolaldehydetransferase (2TRANSKETO-RXN), EC 2.2.1.1
   D-erythrose 4-phosphate + D-xylulose 5-phosphate <=> beta-D-fructofuranose 6-phosphate + D-glyceraldehyde 3-phosphate  (system)
   Genes: YP_098934.1

3. transketolase;sedoheptulose-7-phosphate:D-glyceraldehyde-3-phosphate glycoaldehyde transferase (1TRANSKETO-RXN), EC 2.2.1.1
   Sedoheptulose7-phosphate + D-glyceraldehyde 3-phosphate <=> ribose-5-phosphate + D-xylulose 5-phosphate  (system)
   Genes: YP_098934.1